AGORA2 Salmonella enterica subsp enterica serovar Agona str 34 H 09: Histidine metabolism
Organism: Salmonella enterica subsp enterica serovar Agona str 34 H 09
19 reactions and 27 genes.

1. ATP phosphoribosyltransferase, EC 2.4.2.17
   ATP + 5-Phospho-alpha-D-ribose 1-diphosphate -> Diphosphate + 1-(5-Phosphoribosyl)-ATP  (cytosol)
   Genes: 1265641.3.3214_1.peg

2. phosphoribosyl-ATP pyrophosphatase, EC 3.6.1.31
   Water + 1-(5-Phosphoribosyl)-ATP -> proton + Diphosphate + 1-(5-Phosphoribosyl)-AMP  (cytosol)
   Genes: 1265641.3.3221_5_4.peg

3. phosphoribosyl-AMP cyclohydrolase, EC 3.5.4.19
   Water + 1-(5-Phosphoribosyl)-AMP -> 1-(5-Phosphoribosyl)-5-[(5-phosphoribosylamino)methylideneamino]imidazole-4-carboxamide  (cytosol)
   Genes: 1265641.3.3221_5_4.peg

4. 1-(5-phosphoribosyl)-5-[(5-phosphoribosylamino)methylideneamino)imidazole-4-carboxamide isomerase, EC 5.3.1.16
   1-(5-Phosphoribosyl)-5-[(5-phosphoribosylamino)methylideneamino]imidazole-4-carboxamide <-> 5-[(5-phospho-1-deoxyribulos-1-ylamino)methylideneamino]-1-(5-phosphoribosyl)imidazole-4-carboxamide  (cytosol)
   Genes: 1265641.3.3219_6.peg

5. Imidazole-glycerol-3-phosphate synthase, EC 2.4.2.-
   L-glutamine + 5-[(5-phospho-1-deoxyribulos-1-ylamino)methylideneamino]-1-(5-phosphoribosyl)imidazole-4-carboxamide -> 5-Amino-1-(5-Phospho-D-ribosyl)imidazole-4-carboxamide + D-erythro-1-(Imidazol-4-yl)glycerol 3-phosphate + L-glutamate + proton  (cytosol)
   Genes: 1265641.3.3218_7.peg

6. imidazoleglycerol-phosphate dehydratase, EC 4.2.1.19
   D-erythro-1-(Imidazol-4-yl)glycerol 3-phosphate -> Water + 3-(Imidazol-4-yl)-2-oxopropyl phosphate  (cytosol)
   Genes: 1265641.3.3217_11_8.peg

7. Histidinol-phosphate aminotransferase (EC 2.6.1.9)
   2-Oxoglutarate + L-Histidinol phosphate <-> L-glutamate + 3-(Imidazol-4-yl)-2-oxopropyl phosphate  (cytosol)
   Genes: 1265641.3.3216_9.peg

8. histidinol-phosphatase, EC 3.1.3.15
   Water + L-Histidinol phosphate -> L-Histidinol + hydrogenphosphate  (cytosol)
   Genes: 1265641.3.3217_11_8.peg

9. histidinol dehydrogenase, EC 1.1.1.23
   Water + L-Histidinol + 2 Nicotinamide adenine dinucleotide -> 3 proton + L-histidine + 2 Nicotinamide adenine dinucleotide - reduced  (cytosol)
   Genes: 1265641.3.3215_15.peg

10. Histidase, EC 4.3.1.3
   L-histidine -> Ammonium + Urocanate  (cytosol)
   Genes: WP_001095229.1 or SA34_RS23295

11. Urocanase, EC 4.2.1.49
   Water + Urocanate -> 4-Imidazolone-5-propanoate  (cytosol)
   Genes: SA34_RS23300 or WP_001115217.1

12. Imidazolonepropionase, EC 3.5.2.7
   4-Imidazolone-5-propanoate + Water -> N-Formimidoyl-L-glutamate + proton  (cytosol)
   Genes: SA34_RS23315 or WP_001249477.1

13. formimidoylglutamase, EC 3.5.3.8
   N-Formimidoyl-L-glutamate + Water + proton -> Formamide + L-glutamate  (cytosol)
   Genes: SA34_RS23310 or SA34_RS28490

14. Histidine Decarboxylase, EC 4.1.1.22, 4.1.1.28
   proton + L-histidine -> Carbon dioxide + Histamine  (cytosol)
   Genes: WP_001005548.1 or SA34_RS22940

15. L-histidinol:NAD+ oxidoreductase
   L-Histidinol + Nicotinamide adenine dinucleotide <-> proton + L-Histidinal + Nicotinamide adenine dinucleotide - reduced  (cytosol)
   Genes: (WP_000009622.1 or SA34_RS21580) or (WP_000009622.1 or SA34_RS21580)

16. L-histidinal:NAD+ oxidoreductase
   Water + L-Histidinal + Nicotinamide adenine dinucleotide -> 2 proton + L-histidine + Nicotinamide adenine dinucleotide - reduced  (cytosol)
   Genes: (WP_000009622.1 or SA34_RS21580) or (WP_000009622.1 or SA34_RS21580)

17. Imidazole Acetaldeyde Dehydrogenase, EC 1.2.1.3
   Water + imidazole-4-acetaldehyde + Nicotinamide adenine dinucleotide -> 2 proton + imidazol-4-ylacetate + Nicotinamide adenine dinucleotide - reduced  (cytosol)
   Genes: WP_000183988.1 or WP_000985847.1 or WP_001075642.1 or SA34_RS11560 or WP_000153505.1 or WP_001097674.1

18. iad[c] amidohydrolase, EC 3.5.1.4
   Water + Indole-3-acetamide -> indole-3-acetate + Ammonium  (cytosol)
   Genes: SA34_RS24605

19. N-Formyl-L-aspartate amidohydrolase
   Water + N-Formyl-L-aspartate <-> L-aspartate + Formate  (cytosol)
   Genes: SA34_RS20245

Genes: 1265641.3.3214_1.peg, SA34_RS23310, SA34_RS28490, WP_001095229.1, SA34_RS23295, WP_001005548.1, SA34_RS22940, 1265641.3.3215_15.peg, WP_000009622.1, SA34_RS21580, 1265641.3.3217_11_8.peg, 1265641.3.3216_9.peg, 1265641.3.3218_7.peg, WP_000183988.1, WP_000985847.1, WP_001075642.1, SA34_RS11560, WP_000153505.1, WP_001097674.1, SA34_RS24605, SA34_RS23315, WP_001249477.1, SA34_RS20245, 1265641.3.3221_5_4.peg, 1265641.3.3219_6.peg, SA34_RS23300, WP_001115217.1